sulfur assimilation in Arabidopsis thaliana
Subsystem of Arnold2014_WT_Cntl_Loopless (HAHerrmann/FluxSamplingCol0Fum2), a genome-scale metabolic model of Arabidopsis thaliana. It holds 4 reactions and 11 genes.

- Sulfate + Adenosine triphosphate → Adenosine 5-phosphosulfate + Diphosphate, Pyrophosphate in the chloroplast. ATP sulfurylase (EC 2.7.7.4), encoded by 4*(APS1 or APS2 or APS3 or APS4). Closed in the default model.
- Adenosine 5-phosphosulfate + 2 Glutathione → Sulfite + Adenosine 5-phosphate + H+, proton + Glutathione disulfide in the chloroplast. APS reductase (EC 1.8.4.9), encoded by APR1 or APR2 or APR3. Closed in the default model.
- Nicotinamide adenine dinucleotide phosphate - reduced + Glutathione disulfide + H+, proton → 2 Glutathione + Nicotinamide adenine dinucleotide phosphate in the chloroplast. GSSG reductase (EC 1.8.1.7), encoded by 2*(GR). Closed in the default model.
- Sulfite + 3 Reduced ferredoxin + 7 H+, proton → 3 H2O, water + 3 Oxidized ferredoxin + Hydrogen sulfide in the chloroplast. SO3 reductase (EC 1.8.7.1), encoded by SIR. Closed in the default model.